Lactobacillus salivarius strain KLA006 (Tjmoutinho/Lactobacillus): Carbon fixation in photosynthetic organisms
Organism: Ligilactobacillus salivarius
3 reactions and 4 genes.
The model file names no subsystems; reactions are grouped by the subsystem or pathway that their identifiers have in BiGG, VMH, KEGG or MetaCyc, so a group may be only a fragment of its pathway.

- Sedoheptulose 1,7-bisphosphate <=> Glycerone-phosphate + D-Erythrose4-phosphate in the cytosol. Sedoheptulose 1,7-bisphosphate D-glyceraldehyde-3-phosphate-lyase (EC 4.1.2.-, 4.1.2.13), encoded by 1624__SBML_DOTWSBML_DOT__peg_._872.
- D-fructose-6-phosphate + Glyceraldehyde3-phosphate <=> D-Xylulose5-phosphate + D-Erythrose4-phosphate in the cytosol. D-Fructose 6-phosphate:D-glyceraldehyde-3-phosphate glycolaldehyde transferase (EC 2.2.1.1), encoded by 1624__SBML_DOTWSBML_DOT__peg_._1564.
- Phosphate + D-fructose-6-phosphate => H2O + Acetylphosphate + D-Erythrose4-phosphate in the cytosol. D-fructose-6-phosphate D-erythrose-4-phosphate-lyase (adding phosphate; acetyl-phosphate-forming) (EC 4.1.2.22), encoded by 1624__SBML_DOTWSBML_DOT__peg_._1278 or 1624__SBML_DOTWSBML_DOT__peg_._1555.